gmx (ericamanga/SoybeanSeedModel): Reactions with no subsystem (part 8 of 15)
Organism: an organism or community that the file does not name
2668 reactions and 6126 genes.

1328. RXN-15236
   UDP-alpha;-D-glucose + 7-deoxyloganetin => H+ + UDP + 7-deoxyloganin  (cytosol)
   Genes: GLYMA.13G196400 or GLYMA.14G151500 or GLYMA.08G178300 or GLYMA.14G175400 or GLYMA.15G234700 or GLYMA.19G036100 or GLYMA.19G028000 or GLYMA.04G100500 or GLYMA.20G057500 or GLYMA.13G029500 or GLYMA.19G035800 or GLYMA.12G149400 or GLYMA.U025200 or GLYMA.14G175800 or GLYMA.13G051800 or GLYMA.14G175000 or GLYMA.04G188100 or GLYMA.15G054400 or GLYMA.19G038500 or GLYMA.18G265900 or GLYMA.06G241400 or GLYMA.19G036000 or GLYMA.08G244700 or GLYMA.18G266000 or GLYMA.14G198000 or GLYMA.06G102300 or GLYMA.01G033100 or GLYMA.15G051300 or GLYMA.13G029900 or GLYMA.15G054300 or GLYMA.13G090300 or GLYMA.15G054500 or GLYMA.08G178200 or GLYMA.14G175100 or GLYMA.02G194600 or GLYMA.13G058000 or GLYMA.03G091400 or GLYMA.08G243700

1329. (+)-secoisolariciresinol glucosyltransferase
   UDP-alpha;-D-glucose + (+)-secoisolariciresinol => H+ + UDP + (+)-secoisolariciresinol monoglucoside  (cytosol)
   Genes: GLYMA.19G025100 or GLYMA.13G061500 or GLYMA.13G173900 or GLYMA.13G061600 or GLYMA.19G025200 or GLYMA.18G247100

1330. (+)-secoisolariciresinol monoglucoside glucosyltransferase
   UDP-alpha;-D-glucose + (+)-secoisolariciresinol monoglucoside => H+ + UDP + (+)-secoisolariciresinol diglucoside  (cytosol)
   Genes: GLYMA.19G025100 or GLYMA.13G061500 or GLYMA.13G173900 or GLYMA.13G061600 or GLYMA.19G025200 or GLYMA.18G247100

1331. RXN-2208
   UDP-alpha;-D-glucose + 4-methylthiobutylhydroximate => H+ + UDP + 3-methylthiopropyl-desulfoglucosinolate  (cytosol)
   Genes: GLYMA.01G036000 or GLYMA.02G029900

1332. RXN-4721
   UDP-alpha;-D-glucose + trans-zeatin => H+ + UDP + trans-zeatin-7-N-glucoside  (cytosol)
   Genes: GLYMA.11G225600 or GLYMA.11G225500

1333. RXN-4722
   UDP-alpha;-D-glucose + trans-zeatin => H+ + UDP + trans-zeatin-9-N-glucoside  (cytosol)
   Genes: GLYMA.11G225600 or GLYMA.11G225500

1334. RXN-4723
   UDP-alpha;-D-glucose + trans-zeatin => H+ + UDP + trans-zeatin-O-glucoside  (cytosol)
   Genes: GLYMA.10G108400 or GLYMA.10G107900 or GLYMA.02G184200 or GLYMA.02G186000 or GLYMA.19G187200 or GLYMA.19G136700 or GLYMA.19G029300 or GLYMA.19G187600 or GLYMA.03G187000 or GLYMA.19G029500 or GLYMA.03G186900 or GLYMA.10G062200 or GLYMA.01G085400 or GLYMA.01G085700 or GLYMA.19G029700 or GLYMA.13G056600 or GLYMA.03G187500 or GLYMA.13G056800 or GLYMA.01G085800 or GLYMA.14G002500 or GLYMA.03G134500 or GLYMA.01G085600 or GLYMA.03G187700

1335. RXN-4736
   UDP-alpha;-D-glucose + trans-zeatin-O-glucoside => H+ + UDP + trans-zeatin-O-glucoside-7-N-glucoside  (cytosol)
   Genes: GLYMA.11G225600 or GLYMA.11G225500

1336. RXN-4724
   UDP-alpha;-D-glucose + dihydrozeatin => H+ + UDP + dihydrozeatin-7-N-glucose  (cytosol)

1337. RXN-4725
   UDP-alpha;-D-glucose + dihydrozeatin => H+ + UDP + dihydrozeatin-9-N-glucoside  (cytosol)
   Genes: GLYMA.11G225600 or GLYMA.11G225500

1338. RXN-4737
   UDP-alpha;-D-glucose + dihydrozeatin-9-N-glucoside => H+ + UDP + dihydrozeatin-9-N-glucoside-O-glucoside  (cytosol)
   Genes: GLYMA.19G187200 or GLYMA.19G029300 or GLYMA.19G187600 or GLYMA.03G187000 or GLYMA.19G029500 or GLYMA.03G186900 or GLYMA.10G062200 or GLYMA.01G085400 or GLYMA.01G085700 or GLYMA.19G029700 or GLYMA.13G056600 or GLYMA.03G187500 or GLYMA.13G056800 or GLYMA.01G085800 or GLYMA.14G002500 or GLYMA.01G085600 or GLYMA.03G187700

1339. RXN-4726
   UDP-alpha;-D-glucose + dihydrozeatin => H+ + UDP + dihydrozeatin-O-glucoside  (cytosol)
   Genes: GLYMA.19G187200 or GLYMA.19G029300 or GLYMA.19G187600 or GLYMA.03G187000 or GLYMA.19G029500 or GLYMA.03G186900 or GLYMA.10G062200 or GLYMA.01G085400 or GLYMA.01G085700 or GLYMA.19G029700 or GLYMA.13G056600 or GLYMA.03G187500 or GLYMA.13G056800 or GLYMA.01G085800 or GLYMA.14G002500 or GLYMA.01G085600 or GLYMA.03G187700

1340. RXN-4727
   UDP-alpha;-D-glucose + N6-dimethylallyladenine => H+ + UDP + isopentenyladenine-7-N-glucoside  (cytosol)
   Genes: GLYMA.11G225600 or GLYMA.11G225500

1341. RXN-4728
   UDP-alpha;-D-glucose + N6-dimethylallyladenine => H+ + UDP + isopentenyladenine-9-N-glucoside  (cytosol)
   Genes: GLYMA.11G225600 or GLYMA.11G225500

1342. RXN-4729
   UDP-alpha;-D-glucose + benzyladenine => H+ + UDP + benzyladenine-7-N-glucoside  (cytosol)
   Genes: GLYMA.11G225600 or GLYMA.11G225500

1343. RXN-4730
   UDP-alpha;-D-glucose + benzyladenine => H+ + UDP + benzyladenine-9-N-glucoside  (cytosol)
   Genes: GLYMA.11G225600 or GLYMA.11G225500

1344. RXN-4731
   UDP-alpha;-D-glucose + kinetin => H+ + UDP + kinetin-7-N-glucoside  (cytosol)
   Genes: GLYMA.11G225600 or GLYMA.11G225500

1345. RXN-4732
   UDP-alpha;-D-glucose + kinetin => H+ + UDP + kinetin-9-N-glucoside  (cytosol)
   Genes: GLYMA.11G225600 or GLYMA.11G225500

1346. RXN-4733
   UDP-alpha;-D-glucose + cis-zeatin => H+ + UDP + cis-zeatin-7-N-glucoside  (cytosol)
   Genes: GLYMA.11G225600 or GLYMA.11G225500

1347. RXN-4734
   UDP-alpha;-D-glucose + cis-zeatin => H+ + UDP + cis-zeatin-9-N-glucoside  (cytosol)
   Genes: GLYMA.11G225600 or GLYMA.11G225500

1348. RXN-4735
   UDP-alpha;-D-glucose + cis-zeatin => H+ + UDP + cis-zeatin-O-glucoside  (cytosol)
   Genes: GLYMA.19G187400 or GLYMA.18G274400 or GLYMA.03G187200 or GLYMA.19G187700 or GLYMA.10G062600 or GLYMA.19G187000 or GLYMA.03G187400 or GLYMA.19G187500 or GLYMA.19G187100 or GLYMA.10G062300 or GLYMA.19G187200 or GLYMA.16G073900 or GLYMA.19G029300 or GLYMA.19G187600 or GLYMA.03G187000 or GLYMA.19G029500 or GLYMA.03G186900 or GLYMA.10G062200 or GLYMA.01G085400 or GLYMA.01G085700 or GLYMA.19G029700 or GLYMA.13G056600 or GLYMA.03G187500 or GLYMA.13G056800 or GLYMA.01G085800 or GLYMA.14G002500 or GLYMA.01G085600 or GLYMA.03G187700

1349. RXN-10639
   alpha;-D-glucose 1-phosphate <=> beta;-D-glucose 1-phosphate  (cytosol)

1350. BETA-PHOSPHOGLUCOMUTASE-RXN
   beta;-D-glucose 1-phosphate => beta;-D-glucose 6-phosphate  (cytosol)

1351. RXN66-532
   alpha;-D-glucose 1-phosphate <=> D-glucopyranose 6-phosphate  (cytosol)
   Genes: GLYMA.03G042000 or GLYMA.05G237000 or GLYMA.08G044100 or GLYMA.20G018000 or GLYMA.10G210700 or GLYMA.20G179900 or GLYMA.03G046100 or GLYMA.10G241000 or GLYMA.20G153600

1352. MYO-INOSITOL-1-PHOSPHATE-SYNTHASE-RXN
   D-glucopyranose 6-phosphate => 1D-myo-inositol 3-monophosphate  (cytosol)
   Genes: GLYMA.18G018600 or GLYMA.05G180600 or GLYMA.08G138200 or GLYMA.11G238800

1353. RXN-13720
   D-glucopyranose 6-phosphate => beta;-D-fructofuranose 6-phosphate  (cytosol)
   Genes: GLYMA.06G093100 or GLYMA.04G032600 or GLYMA.02G212600 or GLYMA.04G092400 or GLYMA.14G180500 or GLYMA.19G017200 or GLYMA.06G094300 or GLYMA.06G032500

1354. UTPHEXPURIDYLYLTRANS-RXN
   H+ + UTP + alpha;-D-galactose 1-phosphate => UDP-alpha;-D-galactose + diphosphate  (cytosol)
   Genes: GLYMA.16G153300 or GLYMA.06G118100 or GLYMA.04G245100

1355. RXN1F-775
   UDP-alpha;-D-glucose + cyanidin => UDP + cyanidin-3-O-beta;-D-glucoside  (cytosol)

1356. cyanidin 3-O-glucoside 2-O"-xylosyltransferase
   UDP-alpha;-D-xylose + cyanidin-3-O-beta;-D-glucoside => UDP + cyanidin 3-O-[2"-O-(xylosyl) glucoside  (cytosol)
   Genes: GLYMA.06G235000

1357. RXN-8169
   UDP-alpha;-D-glucose + cyanidin-3-O-beta;-D-glucoside => H+ + UDP + cyanidin 3,5-di-O-beta;-D-glucoside  (cytosol)

1358. RXN-8176
   UDP-alpha;-D-glucose + cyanidin-3-O-beta;-D-glucoside => H+ + UDP + cyanidin 3-O-sophoroside  (cytosol)
   Genes: GLYMA.12G131900 or GLYMA.12G132500 or GLYMA.13G289100 or GLYMA.13G289200 or GLYMA.12G120200 or GLYMA.12G212700 or GLYMA.18G085800 or GLYMA.12G212600 or GLYMA.13G254700 or GLYMA.06G285700 or GLYMA.13G289000 or GLYMA.08G332500

1359. (+)-dihydrokaempferol 3',5'-hydroxylase
   H+ + 2 NADPH + 2 oxygen + (+)-dihydrokaempferol => 2 NADP+ + 2 H2O + dihydromyricetin  (cytosol)

1360. MALIC-NADP-RXN
   NADP+ + (S)-malate => NADPH + CO2 + pyruvate  (cytosol)
   Genes: GLYMA.18G124100 or GLYMA.05G227400 or GLYMA.01G008500 or GLYMA.08G201200 or GLYMA.08G034300 or GLYMA.16G077800 or GLYMA.04G086300 or GLYMA.13G354900 or GLYMA.06G087800 or GLYMA.15G204400 or GLYMA.07G015700 or GLYMA.18G261800 or GLYMA.15G241700 or GLYMA.15G019300

1361. RXN8J2-1
   (S)-malate + UDP-N-acetyl-alpha;-D-glucosamine => H+ + UDP + malyl-N-acetyl-D-glucosamine  (cytosol)
   Genes: GLYMA.08G207600 or GLYMA.15G013400 or GLYMA.13G360500 or GLYMA.16G106900 or GLYMA.07G034500

1362. RXN_13408_c
   NAD + (S)-malate => H+ + NADH + Oxaloacetate  (cytosol)
   Genes: GLYMA.08G063800 or GLYMA.11G043900 or GLYMA.07G185400 or GLYMA.17G100600 or GLYMA.05G026300

1363. RXN-2541
   H+ + homogentisate + phytyl diphosphate => CO2 + diphosphate + 2-methyl-6-phytyl-1,4-benzoquinol  (cytosol)
   Genes: GLYMA.13G097800 or GLYMA.17G061900

1364. RXN-2561
   2-methyl-6-phytyl-1,4-benzoquinol => delta;-tocopherol  (cytosol)
   Genes: GLYMA.04G082500 or GLYMA.06G084100 or GLYMA.04G082300

1365. RXN-2761
   H+ + all-trans-nonaprenyl diphosphate + homogentisate => CO2 + diphosphate + 2-methyl-6-all-trans-nonaprenyl-1,4-benzoquinol  (cytosol)
   Genes: GLYMA.02G168000 or GLYMA.09G103500 or GLYMA.03G206500 or GLYMA.18G141100 or GLYMA.19G204100 or GLYMA.02G168400

1366. SPONTPRO-RXN
   H+ + H2O + (S)-1-pyrroline-5-carboxylate <=> L-GLUTAMATE GAMMA-SEMIALDEHYDE c  (cytosol)

1367. 1.5.1.9-RXN
   NAD + H2O + L-saccharopine => H+ + NADH + L-glutamate + (S)-2-amino-6-oxohexanoate  (cytosol)
   Genes: GLYMA.13G115500 or GLYMA.17G044300

1368. ALLYSINE_DEHYDROG_RXN_c
   NAD + H2O + (S)-2-amino-6-oxohexanoate => 2 H+ + NADH + CPD-468_c  (cytosol)

1369. RXN-8173
   (S)-2-amino-6-oxohexanoate <=> H+ + H2O + (S)-2,3,4,5-tetrahydropiperidine-2-carboxylate  (cytosol)

1370. CTPSYN-RXN
   H2O + ATP + UTP + L-glutamine => 2 H+ + L-glutamate + phosphate + ADP + CTP  (cytosol)
   Genes: GLYMA.15G266600 or GLYMA.02G014200 or GLYMA.15G217500 or GLYMA.16G096500 or GLYMA.08G232600 or GLYMA.08G161000 or GLYMA.10G014900 or GLYMA.08G264800

1371. 2.7.7.14-RXN
   H+ + phosphoryl-ethanolamine + CTP => diphosphate + CDP-ethanolamine  (cytosol)
   Genes: GLYMA.18G220000 or GLYMA.09G270100 or GLYMA.08G028200 or GLYMA.05G221700

1372. CDPKIN-RXN
   ATP + CDP <=> ADP + CTP  (cytosol)
   Genes: GLYMA.05G045200 or GLYMA.07G115900 or GLYMA.03G109500 or GLYMA.17G127400

1373. DOLICHOL-KINASE-RXN
   CTP + a dolichol => H+ + CDP + a dolichyl phosphate  (cytosol)
   Genes: GLYMA.12G177300 or GLYMA.13G323400

1374. Deoxycytidylate kinase
   ATP + CMP <=> ADP + CDP  (cytosol)
   Genes: GLYMA.03G102700 or GLYMA.07G121000

1375. RXN-12198
   H2O + CDP => H+ + phosphate + CMP  (cytosol)

1376. RXN-11625
   CTP + (2E,6E)-farnesol => H+ + CDP + 2-trans,-6-trans-farnesyl monophosphate  (cytosol)
   Genes: GLYMA.18G059900

1377. RXN-11626
   CTP + 2-trans,-6-trans-farnesyl monophosphate => (2E,6E)-farnesyl diphosphate + CDP  (cytosol)

1378. RXN-11527
   (2E,6E)-farnesyl diphosphate => diphosphate + (+)-germacrene A  (cytosol)

1379. RXN-8962
   H+ + NADPH + oxygen + (+)-germacrene A => NADP+ + H2O + germacra-1(10),4,11(13)-trien-12-ol  (cytosol)
   Genes: GLYMA.07G089800

1380. RXN-12449
   2 NADP+ + H2O + germacra-1(10),4,11(13)-trien-12-ol => 3 H+ + 2 NADPH + germacra-1(10),4,11(13)-trien-12-oate  (cytosol)
   Genes: GLYMA.07G089800

1381. germacrene A acid 6-hydroxylase
   H+ + NADPH + oxygen + germacra-1(10),4,11(13)-trien-12-oate => NADP+ + H2O + 6alpha;-hydroxy-germacra-1(10),4,11(13)-trien-12-oate  (cytosol)
   Genes: GLYMA.17G125300 or GLYMA.09G186000 or GLYMA.07G089900 or GLYMA.05G042800 or GLYMA.03G031300 or GLYMA.08G040600

1382. RXN-15459
   H+ + 6alpha;-hydroxy-germacra-1(10),4,11(13)-trien-12-oate => H2O + (+)-costunolide  (cytosol)

1383. parthenolide synthase
   H+ + NADPH + oxygen + (+)-costunolide => NADP+ + H2O + parthenolide  (cytosol)

1384. parthenolide 3-hydroxylase
   H+ + NADPH + oxygen + parthenolide => NADP+ + H2O + 3beta;-hydroxyparthenolide  (cytosol)
   Genes: GLYMA.07G194400 or GLYMA.07G194300 or GLYMA.16G195600 or GLYMA.09G142200 or GLYMA.09G142900 or GLYMA.09G260900 or GLYMA.16G195500 or GLYMA.13G181900 or GLYMA.09G142500

1385. costunolide 3-hydroxylase
   H+ + NADPH + oxygen + (+)-costunolide => NADP+ + H2O + 3beta;-hydroxycostunolide  (cytosol)
   Genes: GLYMA.07G194400 or GLYMA.07G194300 or GLYMA.16G195600 or GLYMA.09G142200 or GLYMA.09G142900 or GLYMA.09G260900 or GLYMA.16G195500 or GLYMA.13G181900 or GLYMA.09G142500

1386. germacrene A acid 8-hydroxylase
   H+ + NADPH + oxygen + germacra-1(10),4,11(13)-trien-12-oate => NADP+ + H2O + 8beta;-hydroxy-germacra-1(10),4,11(13)-trien-12-oate  (cytosol)

1387. RXN-8971
   2 H+ + NADPH + oxygen + germacra-1(10),4,11(13)-trien-12-oate => NADP+ + 2 H2O + (+)-costunolide  (cytosol)
   Genes: GLYMA.17G125300 or GLYMA.09G186000 or GLYMA.06G176100 or GLYMA.04G110400 or GLYMA.07G089900 or GLYMA.05G042800 or GLYMA.09G142300 or GLYMA.05G042500 or GLYMA.17G125400 or GLYMA.05G042600 or GLYMA.06G176200 or GLYMA.03G031300 or GLYMA.08G040600

1388. germacrene A alcohol dehydrogenase
   NADP+ + germacra-1(10),4,11(13)-trien-12-ol => H+ + NADPH + germacra-1(10),4,11(13)-trien-12-al  (cytosol)
   Genes: GLYMA.07G089800

1389. germacrene A alcohol dehydrogenase
   NADP+ + H2O + germacra-1(10),4,11(13)-trien-12-al => 2 H+ + NADPH + germacra-1(10),4,11(13)-trien-12-oate  (cytosol)
   Genes: GLYMA.07G089800

1390. RXN-11575
   H2O + (2E,6E)-farnesyl diphosphate => diphosphate + (3R,6E)-nerolidol  (cytosol)

1391. RXN-8619
   H+ + NADPH + oxygen + (3R,6E)-nerolidol => NADP+ + 2 H2O + (3E)-4,8-dimethylnona-1,3,7-triene + but-1-en-3-one  (cytosol)

1392. RXN-12293
   H+ + NADPH + but-1-en-3-one => NADP+ + butan-2-one  (cytosol)

1393. RXN-13162
   H+ + NADPH + 2 (2E,6E)-farnesyl diphosphate => NADP+ + 2 diphosphate + squalene  (cytosol)
   Genes: GLYMA.05G113900 or GLYMA.11G112000 or GLYMA.12G038200

1394. squalene synthase
   NAD + diphosphate + squalene => H+ + NADH + presqualene diphosphate  (cytosol)
   Genes: GLYMA.05G113900 or GLYMA.11G112000 or GLYMA.12G038200

1395. SQUALENE-MONOOXYGENASE-RXN
   H+ + NADPH + oxygen + squalene => NADP+ + H2O + (3S)-2,3-epoxy-2,3-dihydrosqualene  (cytosol)
   Genes: GLYMA.14G090400 or GLYMA.U038300 or GLYMA.15G061800 or GLYMA.13G253100 or GLYMA.04G048300 or GLYMA.04G048200 or GLYMA.07G185500 or GLYMA.04G048500 or GLYMA.06G049500 or GLYMA.08G063700 or GLYMA.18G118100

1396. CYCLOARTENOL-SYNTHASE-RXN
   (3S)-2,3-epoxy-2,3-dihydrosqualene <=> cycloartenol  (cytosol)
   Genes: GLYMA.01G001500 or GLYMA.15G223600 or GLYMA.01G001300

1397. lupeol synthase
   (3S)-2,3-epoxy-2,3-dihydrosqualene <=> lupeol  (cytosol)
   Genes: GLYMA.08G027000 or GLYMA.20G192700

1398. lupeol 28-monooxygenase
   H+ + NADPH + oxygen + lupeol => NADP+ + H2O + betulin  (cytosol)
   Genes: GLYMA.05G170400 or GLYMA.05G166900 or GLYMA.08G026900 or GLYMA.08G243600 or GLYMA.05G220500 or GLYMA.08G128600

1399. betulin dehydrogenase
   H+ + NADPH + oxygen + betulin => NADP+ + 2 H2O + betulinic aldehyde  (cytosol)
   Genes: GLYMA.05G170400 or GLYMA.05G166900 or GLYMA.08G026900 or GLYMA.08G243600 or GLYMA.05G220500 or GLYMA.08G128600

1400. betulinic aldehyde 28-monooxygenase
   H+ + NADPH + oxygen + betulinic aldehyde => NADP+ + H2O + betulinate  (cytosol)
   Genes: GLYMA.05G170400 or GLYMA.05G166900 or GLYMA.08G026900 or GLYMA.08G243600 or GLYMA.05G220500 or GLYMA.08G128600

1401. lupeol 28-oxidase
   3 H+ + 3 NADPH + 3 oxygen + lupeol => 3 NADP+ + 4 H2O + betulinate  (cytosol)
   Genes: GLYMA.08G026900 or GLYMA.08G243600 or GLYMA.05G220500 or GLYMA.08G128600

1402. RXN-7570
   (3S)-2,3-epoxy-2,3-dihydrosqualene <=> beta;-amyrin  (cytosol)
   Genes: GLYMA.07G001300 or GLYMA.15G101800 or GLYMA.08G225800 or GLYMA.03G121500 or GLYMA.03G121300 or GLYMA.15G065600 or GLYMA.03G121600 or GLYMA.09G109500

1403. RXN-12680
   2 H+ + 2 NADPH + 2 oxygen + beta;-amyrin => 2 NADP+ + 3 H2O + 11-oxo-beta;-amyrin  (cytosol)
   Genes: GLYMA.01G199800

1404. 11-oxo-beta;-amyrin 30-monooxygenase
   H+ + NADPH + oxygen + 11-oxo-beta;-amyrin => NADP+ + H2O + 30-hydroxy-11-oxo-beta;-amyrin  (cytosol)
   Genes: GLYMA.13G261700 or GLYMA.15G243300 or GLYMA.13G261800 or GLYMA.15G244300 or GLYMA.15G243400 or GLYMA.13G262000 or GLYMA.15G245100 or GLYMA.06G227400 or GLYMA.03G226800 or GLYMA.08G238100 or GLYMA.06G227300 or GLYMA.06G238500 or GLYMA.13G277100 or GLYMA.13G262100 or GLYMA.15G245000 or GLYMA.15G245300 or GLYMA.15G244200 or GLYMA.15G243200 or GLYMA.09G102200

1405. 30-hydroxy-11-oxo-beta;-amyrin dehydrogenase
   H+ + NADPH + oxygen + 30-hydroxy-11-oxo-beta;-amyrin => NADP+ + 2 H2O + glycyrrhetaldehyde  (cytosol)
   Genes: GLYMA.13G261700 or GLYMA.15G243300 or GLYMA.13G261800 or GLYMA.15G244300 or GLYMA.15G243400 or GLYMA.13G262000 or GLYMA.15G245100 or GLYMA.06G227400 or GLYMA.03G226800 or GLYMA.08G238100 or GLYMA.06G227300 or GLYMA.06G238500 or GLYMA.13G277100 or GLYMA.13G262100 or GLYMA.15G245000 or GLYMA.15G245300 or GLYMA.15G244200 or GLYMA.15G243200 or GLYMA.09G102200

1406. glycyrrhetaldehyde 30-monooxygenase
   NADPH + oxygen + glycyrrhetaldehyde => NADP+ + H2O + glycyrrhetinate  (cytosol)
   Genes: GLYMA.13G261700 or GLYMA.15G243300 or GLYMA.13G261800 or GLYMA.15G244300 or GLYMA.15G243400 or GLYMA.13G262000 or GLYMA.15G245100 or GLYMA.06G227400 or GLYMA.03G226800 or GLYMA.08G238100 or GLYMA.06G227300 or GLYMA.06G238500 or GLYMA.13G277100 or GLYMA.13G262100 or GLYMA.15G245000 or GLYMA.15G245300 or GLYMA.15G244200 or GLYMA.15G243200 or GLYMA.09G102200

1407. 11-oxo-beta;-amyrin 30-oxidase
   2 H+ + 3 NADPH + 3 oxygen + 11-oxo-beta;-amyrin => 3 NADP+ + 4 H2O + glycyrrhetinate  (cytosol)
   Genes: GLYMA.13G261700 or GLYMA.15G243300 or GLYMA.13G261800 or GLYMA.15G244300 or GLYMA.15G243400 or GLYMA.13G262000 or GLYMA.15G245100 or GLYMA.06G227400 or GLYMA.03G226800 or GLYMA.08G238100 or GLYMA.06G227300 or GLYMA.06G238500 or GLYMA.13G277100 or GLYMA.13G262100 or GLYMA.15G245000 or GLYMA.15G245300 or GLYMA.15G244200 or GLYMA.15G243200 or GLYMA.09G102200

1408. beta;-amyrin monooxygenase
   H+ + NADPH + oxygen + beta;-amyrin => NADP+ + H2O + 11alpha;-hydroxy-beta;-amyrin  (cytosol)
   Genes: GLYMA.01G199800

1409. 11alpha;-hydroxy-beta;-amyrin dehydrogenase
   H+ + NADPH + oxygen + 11alpha;-hydroxy-beta;-amyrin => NADP+ + 2 H2O + 11-oxo-beta;-amyrin  (cytosol)
   Genes: GLYMA.01G199800

1410. beta;-amyrin 28-monooxygenase
   H+ + NADPH + oxygen + beta;-amyrin => NADP+ + H2O + erythrodiol  (cytosol)
   Genes: GLYMA.05G170400 or GLYMA.08G125000 or GLYMA.08G125100 or GLYMA.05G166900 or GLYMA.08G026900 or GLYMA.08G243600 or GLYMA.05G220500 or GLYMA.08G128600 or GLYMA.18G265600

1411. erythrodiol dehydrogenase
   H+ + NADPH + oxygen + erythrodiol => NADP+ + 2 H2O + oleanolic aldehyde  (cytosol)
   Genes: GLYMA.05G170400 or GLYMA.08G125000 or GLYMA.08G125100 or GLYMA.05G166900 or GLYMA.08G026900 or GLYMA.08G243600 or GLYMA.05G220500 or GLYMA.08G128600 or GLYMA.18G265600

1412. oleanolic aldehyde 28-monooxygenase
   NADPH + oxygen + oleanolic aldehyde => NADP+ + H2O + oleanolate  (cytosol)
   Genes: GLYMA.05G170400 or GLYMA.08G125000 or GLYMA.08G125100 or GLYMA.05G166900 or GLYMA.08G026900 or GLYMA.08G243600 or GLYMA.05G220500 or GLYMA.08G128600 or GLYMA.18G265600

1413. beta;-amyrin 28-oxidase
   2 H+ + 3 NADPH + 3 oxygen + beta;-amyrin => 3 NADP+ + 4 H2O + oleanolate  (cytosol)
   Genes: GLYMA.05G170400 or GLYMA.08G125000 or GLYMA.08G125100 or GLYMA.05G166900 or GLYMA.08G026900 or GLYMA.08G243600 or GLYMA.05G220500 or GLYMA.08G128600 or GLYMA.18G265600

1414. RXN-8083
   H+ + NADPH + oxygen + beta;-amyrin => NADP+ + H2O + sophoradiol  (cytosol)

1415. RXN66_281_NADP_c
   NADP+ + diphosphate + squalene => H+ + NADPH + presqualene diphosphate  (cytosol)
   Genes: GLYMA.05G113900 or GLYMA.11G112000 or GLYMA.12G038200

1416. RXN-13162
   H+ + NADH + 2 (2E,6E)-farnesyl diphosphate => NAD + 2 diphosphate + squalene  (cytosol)
   Genes: GLYMA.05G113900 or GLYMA.11G112000 or GLYMA.12G038200

1417. RXN-8416
   (2E,6E)-farnesyl diphosphate => diphosphate + alpha;-copaene  (cytosol)
   Genes: GLYMA.12G138800

1418. RXN-8422
   (2E,6E)-farnesyl diphosphate => diphosphate + (E)-beta;-farnesene  (cytosol)
   Genes: GLYMA.12G179500

1419. RXN-8553
   (2E,6E)-farnesyl diphosphate => diphosphate + (E,E)-germacrene B  (cytosol)

1420. RXN-8561
   (2E,6E)-farnesyl diphosphate => diphosphate + germacrene C  (cytosol)

1421. RXN-8562
   (2E,6E)-farnesyl diphosphate => diphosphate + (-)-germacrene D  (cytosol)
   Genes: GLYMA.12G216200 or GLYMA.13G285100 or GLYMA.U032900 or GLYMA.13G285200 or GLYMA.12G138600 or GLYMA.12G140600 or GLYMA.12G138100 or GLYMA.13G099100

1422. RXN-8574
   (2E,6E)-farnesyl diphosphate => diphosphate + (E,E)-alpha;-farnesene  (cytosol)
   Genes: GLYMA.13G183600 or GLYMA.07G192800 or GLYMA.06G291800 or GLYMA.13G321100 or GLYMA.12G179500

1423. RXN-8616
   H2O + (2E,6E)-farnesyl diphosphate => diphosphate + (3S,6E)-nerolidol  (cytosol)
   Genes: GLYMA.08G061600 or GLYMA.07G187700 or GLYMA.07G187600 or GLYMA.13G250400

1424. RXN-11911
   H+ + NADPH + oxygen + (3S,6E)-nerolidol => NADP+ + 2 H2O + (3E)-4,8-dimethylnona-1,3,7-triene + but-1-en-3-one  (cytosol)

1425. RXN-8648
   H2O + (2E,6E)-farnesyl diphosphate => diphosphate + (1E,4S,5E,7R)-germacra-1(10),5-dien-11-ol  (cytosol)
   Genes: GLYMA.13G099100 or GLYMA.12G140600 or GLYMA.12G138600 or GLYMA.12G138100 or GLYMA.13G285200

1426. RXN-8931
   (2E,6E)-farnesyl diphosphate => diphosphate + (Z,E)-alpha;-farnesene  (cytosol)
   Genes: GLYMA.12G179500

1427. RXN-8939
   (2E,6E)-farnesyl diphosphate => diphosphate + (+)-germacrene D  (cytosol)

1428. RXN-8992
   (2E,6E)-farnesyl diphosphate + 5 DELTA3-ISOPENTENYL-PP_c => 5 diphosphate + all-trans-octaprenyl diphosphate  (cytosol)
   Genes: GLYMA.13G262200 or GLYMA.15G243100

1429. TRANS-HEXAPRENYLTRANSTRANSFERASE-RXN
   (2E,6E)-farnesyl diphosphate + 4 DELTA3-ISOPENTENYL-PP_c => 4 diphosphate + all-trans-heptaprenyl diphosphate  (cytosol)
   Genes: GLYMA.02G226200 or GLYMA.14G193000 or GLYMA.14G193100 or GLYMA.13G262200 or GLYMA.15G243100

1430. TRANS-PENTAPRENYLTRANSFERASE-RXN
   (2E,6E)-farnesyl diphosphate + 3 DELTA3-ISOPENTENYL-PP_c => 3 diphosphate + all-trans-hexaprenyl diphosphate  (cytosol)
   Genes: GLYMA.13G262200 or GLYMA.15G243100

1431. RXN_12263_c
   2 (2E,6E)-farnesyl diphosphate => presqualene diphosphate + diphosphate  (cytosol)
   Genes: GLYMA.11G112000 or GLYMA.12G038200 or GLYMA.05G113900 or GLYMA.11G112000 or GLYMA.12G038200

1432. RXN-12195
   H2O + CTP => H+ + phosphate + CDP  (cytosol)
   Genes: GLYMA.01G158800

1433. RXN-12200
   2 H2O + CTP => 2 H+ + 2 phosphate + CMP  (cytosol)

1434. RXN-7683
   CTP + phytol => H+ + CDP + phytyl monophosphate  (cytosol)
   Genes: GLYMA.10G200500 or GLYMA.20G190100

1435. RXN0-383
   H2O + CTP => H+ + diphosphate + CMP  (cytosol)
   Genes: GLYMA.06G197800 or GLYMA.05G023900 or GLYMA.05G101400 or GLYMA.03G089400 or GLYMA.U013500

1436. RXNQT-4386
   H+ + CTP + dipalmitoyl phosphatidate => diphosphate + CDP-1,2-dipalmitoylglycerol  (cytosol)
   Genes: GLYMA.11G161400 or GLYMA.18G055100

1437. RXNQT-4387
   H+ + CTP + 1-18:1-2-18:1-phosphatidate => diphosphate + CDP-1-18:1(9Z)-2-18:1(9Z)-glycerol  (cytosol)
   Genes: GLYMA.11G161400 or GLYMA.18G055100

1438. GLUTAMIN-RXN
   H2O + L-glutamine => L-glutamate + ammonium  (cytosol)
   Genes: GLYMA.13G328600 or GLYMA.15G045100 or GLYMA.03G128300 or GLYMA.19G130800 or GLYMA.16G089200 or GLYMA.20G025400 or GLYMA.09G131000 or GLYMA.20G057200 or GLYMA.04G171000 or GLYMA.01G116100 or GLYMA.01G112800 or GLYMA.05G188500 or GLYMA.13G225000 or GLYMA.11G171400 or GLYMA.06G150000 or GLYMA.15G087200 or GLYMA.03G060100 or GLYMA.11G240200 or GLYMA.04G216000 or GLYMA.20G148800 or GLYMA.18G017200 or GLYMA.11G170300 or GLYMA.18G061100 or GLYMA.14G195000 or GLYMA.02G228100

1439. GMP-SYN-GLUT-RXN
   H2O + ATP + L-glutamine + XMP => 2 H+ + L-glutamate + diphosphate + GMP + AMP  (cytosol)
   Genes: GLYMA.08G015000 or GLYMA.05G208400

1440. GUANYL-KIN-RXN
   ATP + GMP => ADP + GDP  (cytosol)
   Genes: GLYMA.08G237000 or GLYMA.19G141200 or GLYMA.10G100800 or GLYMA.13G210400 or GLYMA.03G138200 or GLYMA.02G182400 or GLYMA.15G102400

1441. GMP 5'-nucleotidase
   H2O + GMP => phosphate + guanosine  (cytosol)
   Genes: GLYMA.17G250700 or GLYMA.06G031900

1442. GUANOSINE-DEAMINASE-RXN
   H+ + H2O + guanosine => ammonium + xanthosine  (cytosol)

1443. RXN-7596
   S-adenosyl-L-methionine + xanthosine => H+ + S-adenosyl-L-homocysteine + 7-methylxanthosine  (cytosol)
   Genes: GLYMA.09G254200 or GLYMA.09G253900 or GLYMA.04G010900 or GLYMA.18G238900 or GLYMA.03G042300 or GLYMA.18G239100 or GLYMA.18G239000 or GLYMA.09G254000

1444. RXN0-363
   H2O + xanthosine => D-ribofuranose + xanthine  (cytosol)
   Genes: GLYMA.03G193800 or GLYMA.19G193700 or GLYMA.04G126900

1445. xanthosine phosphorylase
   phosphate + xanthosine => alpha;-D-ribose-1-phosphate + xanthine  (cytosol)

1446. GUANOSINEKIN-RXN
   ATP + guanosine => H+ + ADP + GMP  (cytosol)

1447. guanosine hydrolase
   H2O + guanosine => D-ribofuranose + guanine  (cytosol)

1448. GUANINE-DEAMINASE-RXN
   H+ + H2O + guanine => ammonium + xanthine  (cytosol)
   Genes: GLYMA.08G151200 or GLYMA.04G156500 or GLYMA.17G042400 or GLYMA.13G117500 or GLYMA.09G080100 or GLYMA.15G186100 or GLYMA.10G160200 or GLYMA.20G228200

1449. GUANPRIBOSYLTRAN-RXN
   5-phospho-alpha;-D-ribose 1-diphosphate + guanine => diphosphate + GMP  (cytosol)
   Genes: GLYMA.10G220400 or GLYMA.20G171100

1450. guanosine phosphorylase
   phosphate + guanosine => alpha;-D-ribose-1-phosphate + guanine  (cytosol)

1451. NAD-SYNTH-GLN-RXN
   H2O + ATP + L-glutamine + nicotinate adenine dinucleotide => NAD + H+ + L-glutamate + diphosphate + AMP  (cytosol)
   Genes: GLYMA.05G219500 or GLYMA.08G025800

1452. MERCAPYSTRANS-RXN
   hydrogen cyanide + 3-mercaptopyruvate => H+ + pyruvate + thiocyanate  (cytosol)
   Genes: GLYMA.08G167100 or GLYMA.15G260300

1453. THIOSULFATE-SULFURTRANSFERASE-RXN
   hydrogen cyanide + thiosulfate => 2 H+ + Sulfite + thiocyanate  (cytosol)
   Genes: GLYMA.02G047000 or GLYMA.11G082300 or GLYMA.16G126500 or GLYMA.01G161500 or GLYMA.08G167100 or GLYMA.15G260300

1454. UREASE-RXN
   2 H+ + H2O + urea => CO2 + 2 ammonium  (cytosol)
   Genes: GLYMA.08G103000 or GLYMA.11G248700 or GLYMA.05G146000

1455. AGMATINE-DEIMINASE-RXN
   H2O + agmatine => ammonium + N-carbamoylputrescine  (cytosol)
   Genes: GLYMA.17G083400

1456. N-CARBAMOYLPUTRESCINE-AMIDASE-RXN
   2 H+ + H2O + N-carbamoylputrescine => CO2 + ammonium + putrescine  (cytosol)
   Genes: GLYMA.12G185700 or GLYMA.08G074800 or GLYMA.13G315800

1457. ARGININE--TRNA-LIGASE-RXN
   H+ + ATP + L-arginine + tRNAarg => diphosphate + AMP + L-arginyl-tRNAarg  (cytosol)
   Genes: GLYMA.10G102900 or GLYMA.01G006400 or GLYMA.01G006100 or GLYMA.07G125400 or GLYMA.10G102800

1458. pARG_biomass
   L-arginyl-tRNAarg + Protein-polymerisation-cost_c + Protein-processing-cost_c + Protein-tranlocation-cost_c => tRNAarg  (cytosol)

1459. RXN-13564
   2 H+ + 2 NADPH + 2 oxygen + 2 L-arginine => 2 NADP+ + 2 H2O + 2 Nomega;-hydroxy-L-arginine  (cytosol)
   Genes: GLYMA.19G133900 or GLYMA.11G101800 or GLYMA.03G132000 or GLYMA.09G224600 or GLYMA.12G012400

1460. RXN-13565
   NADPH + 2 oxygen + 2 Nomega;-hydroxy-L-arginine => H+ + NADP+ + 2 H2O + 2 L-citrulline + 2 nitric oxide  (cytosol)
   Genes: GLYMA.19G133900 or GLYMA.11G101800 or GLYMA.03G132000 or GLYMA.09G224600 or GLYMA.12G012400

1461. TRYPTOPHAN--TRNA-LIGASE-RXN
   H+ + ATP + L-Tryptophan + TRP-tRNAs_c => diphosphate + AMP + L-tryptophanyl-tRNAtrp  (cytosol)
   Genes: GLYMA.03G108900 or GLYMA.04G086500 or GLYMA.13G008200 or GLYMA.06G088000

1462. pTRP_biomass
   Protein-polymerisation-cost_c + Protein-processing-cost_c + Protein-tranlocation-cost_c + L-tryptophanyl-tRNAtrp => TRP-tRNAs_c  (cytosol)

1463. TRYPTOPHAN-AMINOTRANSFERASE-RXN
   2-oxoglutarate + L-Tryptophan => L-glutamate + indole-3-pyruvate  (cytosol)
   Genes: GLYMA.17G086500 or GLYMA.02G037600 or GLYMA.06G179000 or GLYMA.05G040400 or GLYMA.04G186700 or GLYMA.01G027400

1464. RXNQT-4366
   H2O + 1-O-methylsalicylate => H+ + salicylate + methanol  (cytosol)
   Genes: GLYMA.02G063300 or GLYMA.02G063400 or GLYMA.02G063500 or GLYMA.16G145200 or GLYMA.02G062900 or GLYMA.02G063100 or GLYMA.16G145100 or GLYMA.02G063000 or GLYMA.02G063200

1465. 1.2.7.1-Pyruvic-ferredoxin-oxidoredutase
   NAD+ + CoA + 2-OXOBUTANOATE_m => NADH + CO2 + propanoyl-CoA  (mitochondrion)

1466. 1_5_1_20_RXN_c
   H+ + NADH + METHYLENE-THF_c => NAD + 5-METHYL-THF_c  (cytosol)
   Genes: GLYMA.06G325300 or GLYMA.04G256100

1467. 1.5.1.25-RXN
   NADP+ + thiomorpholine-3-carboxylate => 2 H+ + NADPH + 3,4-dehydrothiomorpholine-3-carboxylate  (cytosol)
   Genes: GLYMA.20G163100 or GLYMA.10G230300

1468. 1.5.1.25-RXN
   NAD + thiomorpholine-3-carboxylate => 2 H+ + NADH + 3,4-dehydrothiomorpholine-3-carboxylate  (cytosol)
   Genes: GLYMA.20G163100 or GLYMA.10G230300

1469. 1.8.3.5-RXN
   oxygen + H2O + S-prenyl-L-cysteine => hydrogen peroxide + L-cysteine + 3-methyl-2-butenal  (cytosol)
   Genes: GLYMA.06G155700

1470. 12-ALPHA-L-FUCOSIDASE-RXN
   H2O + methyl-2-alpha;-L-fucopyranosyl-beta;-D-galactoside => methyl-beta;-D-galactoside + L-fucopyranose  (cytosol)
   Genes: GLYMA.10G260800 or GLYMA.20G130400 or GLYMA.01G243600 or GLYMA.10G260900 or GLYMA.04G112000

1471. FUCOKINASE-RXN
   L-fucopyranose + ATP => H+ + ADP + beta;-L-fucose 1-phosphate  (cytosol)
   Genes: GLYMA.19G257700 or GLYMA.03G259000

1472. RXN-14813
   aldehydo-L-fucose <=> L-fucopyranose  (cytosol)

1473. 2-CARBOXY-D-ARABINITOL-1-PHOSPHATASE-RXN
   H2O + 2-carboxy-D-arabinitol 1-phosphate => 2-carboxy-D-arabinitol + phosphate  (cytosol)
   Genes: GLYMA.12G085900 or GLYMA.11G188800 or GLYMA.15G073900 or GLYMA.13G239400

1474. 2-HYDROXYBIPHENYL-3-MONOOXYGENASE-RXN
   H+ + NADH + oxygen + 2-hydroxybiphenyl => NAD + H2O + biphenyl-2, 3-diol  (cytosol)
   Genes: GLYMA.11G248400 or GLYMA.18G008800

1475. 2_KETO_ADIPATE_DEHYDROG_RXN_m
   NAD+ + CoA + 2K-ADIPATE_m => NADH + CO2 + GLUTARYL-COA_m  (mitochondrion)

1476. GLUTARYL_COA_DEHYDROG_RXN_m
   H+ + GLUTARYL-COA_m + FAD => FADH2 + GLUTACONYL-COA_m  (mitochondrion)

1477. 2-OCTAPRENYLPHENOL-HYDROX-RXN
   H+ + NADPH + oxygen + 2-octaprenylphenol => NADP+ + H2O + 3-(all-trans-octaprenyl)benzene-1,2-diol  (cytosol)
   Genes: GLYMA.08G345200

1478. inositol-polyphosphate multikinase
   ATP + D-myo-inositol (1,4,5)-trisphosphate => H+ + ADP + D-myo-inositol (1,4,5,6)-tetrakisphosphate  (cytosol)
   Genes: GLYMA.12G240900

1479. inositol-polyphosphate multikinase
   ATP + D-myo-inositol (1,4,5,6)-tetrakisphosphate => H+ + ADP + D-myo-inositol 1,3,4,5,6-pentakisphosphate  (cytosol)
   Genes: GLYMA.12G240900

1480. RXN-7182
   ATP + D-myo-inositol (1,4,5,6)-tetrakisphosphate => H+ + ADP + D-myo-inositol (1,2,4,5,6)-pentakisphosphate  (cytosol)
   Genes: GLYMA.04G030000 or GLYMA.14G072200 or GLYMA.06G030100

1481. 23-DIMETHYLMALATE-LYASE-RXN
   (2R,3S)-2,3-dimethylmalate => pyruvate + propanoate  (cytosol)
   Genes: GLYMA.18G299700 or GLYMA.08G362200

1482. PROPIONATE--COA-LIGASE-RXN
   CoA + ATP + propanoate => diphosphate + AMP + propanoyl-CoA  (cytosol)

1483. acrylyl-CoA reductase (NADH)
   NAD + propanoyl-CoA => H+ + NADH + acryloyl-CoA  (cytosol)
   Genes: GLYMA.06G270300 or GLYMA.10G187300 or GLYMA.20G203200 or GLYMA.12G134400

1484. 3-HYDROXYBENZOATE-6-MONOOXYGENASE-RXN
   H+ + NADH + oxygen + 3-hydroxybenzoate => NAD + H2O + gentisate  (cytosol)
   Genes: GLYMA.14G127300 or GLYMA.10G282300

1485. 3-HYDROXYPROPIONATE-DEHYDROGENASE-RXN
   NAD + 3-HYDROXY-PROPIONATE_c => H+ + NADH + malonate semialdehyde  (cytosol)

1486. 3-OXOACYL-ACP-REDUCT-RXN
   NADP+ + a (3R)-3-hydroxyacyl-[acyl-carrier protein] => H+ + NADPH + a 3-oxoacyl-[acp]  (cytosol)
   Genes: GLYMA.18G009200 or GLYMA.03G006500 or GLYMA.09G143100 or GLYMA.08G102100 or GLYMA.11G248000 or GLYMA.02G159200 or GLYMA.02G157200

1487. 3-OXOADIPATE-ENOL-LACTONASE-RXN
   H2O + 3-oxoadipate enol lactone => H+ + 3-oxoadipate  (cytosol)
   Genes: GLYMA.06G083100

1488. 3-OXOLAURATE-DECARBOXYLASE-RXN
   H+ + 3-oxo-dodecanoate => CO2 + 2-undecanone  (cytosol)
   Genes: GLYMA.07G117900 or GLYMA.07G118000 or GLYMA.11G059500 or GLYMA.01G182700 or GLYMA.11G059400 or GLYMA.01G181300

1489. 3.1.1.78-RXN
   H2O + polyneuridine aldehyde => CO2 + 16-epivellosimine + methanol  (cytosol)
   Genes: GLYMA.05G083600 or GLYMA.02G063600

1490. RXN-8225
   16-epivellosimine <=> vellosimine  (cytosol)

1491. 3.1.2.14-RXN
   H2O + an oleoyl-[acp] => H+ + a holo-[acyl-carrier protein] + oleate  (cytosol)
   Genes: GLYMA.08G349200 or GLYMA.17G120400 or GLYMA.06G168000 or GLYMA.05G012300 or GLYMA.04G151600 or GLYMA.06G168100 or GLYMA.06G211300 or GLYMA.04G197400 or GLYMA.20G122900 or GLYMA.04G197500 or GLYMA.10G268200 or GLYMA.18G167300

1492. oleate omega;-hydroxylase
   H+ + NADPH + oxygen + oleate => NADP+ + H2O + 18-hydroxyoleate  (cytosol)
   Genes: GLYMA.14G192500 or GLYMA.11G175900 or GLYMA.03G008100 or GLYMA.07G069500 or GLYMA.03G129200 or GLYMA.11G212000 or GLYMA.10G068500 or GLYMA.11G185700 or GLYMA.03G193500 or GLYMA.12G087200

1493. RXN-2121
   NADP+ + 18-hydroxyoleate => H+ + NADPH + 18-oxo-oleate  (cytosol)
   Genes: GLYMA.U040400 or GLYMA.17G132100 or GLYMA.11G026800 or GLYMA.07G009900 or GLYMA.01G048900 or GLYMA.01G048800 or GLYMA.05G050100 or GLYMA.10G239800 or GLYMA.20G154800 or GLYMA.08G193100 or GLYMA.U040500 or GLYMA.13G350300 or GLYMA.02G108400 or GLYMA.15G024200

1494. RXN-2122
   NADP+ + H2O + 18-oxo-oleate => 2 H+ + NADPH + alpha;,omega;-9Z-octadecenedioate  (cytosol)

1495. RXN-9644
   CoA + ATP + oleate => diphosphate + AMP + oleoyl-CoA  (cytosol)
   Genes: GLYMA.11G017900 or GLYMA.01G225200 or GLYMA.05G216600 or GLYMA.10G010800 or GLYMA.13G010100 or GLYMA.12G146300 or GLYMA.03G221400 or GLYMA.11G122500 or GLYMA.20G060100 or GLYMA.19G059400 or GLYMA.14G149700 or GLYMA.13G079900 or GLYMA.07G161900 or GLYMA.07G116200 or GLYMA.12G047400 or GLYMA.03G092900 or GLYMA.08G022400 or GLYMA.06G112900 or GLYMA.20G143900 or GLYMA.20G060300 or GLYMA.19G218300 or GLYMA.15G220900 or GLYMA.20G007900 or GLYMA.05G087900 or GLYMA.02G010300 or GLYMA.10G249700 or GLYMA.10G092900

1496. 3.1.2.21-RXN
   H2O + a dodecanoyl-[acp] => H+ + a holo-[acyl-carrier protein] + laurate  (cytosol)

1497. laurate hydroxylase
   H+ + NADPH + oxygen + laurate => NADP+ + H2O + omega;-hydroxylaurate  (cytosol)
   Genes: GLYMA.12G160400

1498. RXN-11336
   H+ + NADH + oxygen + laurate => NAD + H2O + omega;-hydroxylaurate  (cytosol)

1499. RXN-11340
   H+ + NADPH + oxygen + laurate => NADP+ + H2O + omega;-1 laurate  (cytosol)
   Genes: GLYMA.03G189900 or GLYMA.10G296400

1500. 3.1.3.56-RXN
   H2O + D-myo-inositol (1,4,5)-trisphosphate => phosphate + D-myo-inositol (1,4)-bisphosphate  (cytosol)
   Genes: GLYMA.17G000600 or GLYMA.07G273800 or GLYMA.14G148400 or GLYMA.16G161500 or GLYMA.07G107000 or GLYMA.20G033400 or GLYMA.11G007800 or GLYMA.01G200500 or GLYMA.13G132700 or GLYMA.17G178700 or GLYMA.02G078700 or GLYMA.11G041600 or GLYMA.17G247600 or GLYMA.03G081200 or GLYMA.09G285200 or GLYMA.08G093200 or GLYMA.10G221000 or GLYMA.20G170500 or GLYMA.05G070400 or GLYMA.09G074600 or GLYMA.01G235300 or GLYMA.15G253900 or GLYMA.14G077900 or GLYMA.20G148600 or GLYMA.20G000800 or GLYMA.05G180400 or GLYMA.17G153000

1501. 3.1.3.57-RXN
   H2O + D-myo-inositol (1,4)-bisphosphate => phosphate + 1D-myo-inositol 4-monophosphate  (cytosol)
   Genes: GLYMA.05G132200 or GLYMA.08G086800 or GLYMA.13G247100

1502. RXN-10952
   H2O + 1D-myo-inositol 4-monophosphate => phosphate + myo-inositol  (cytosol)

1503. 3.1.3.76-RXN
   H2O + (9S,10S)-10-hydroxy-9-(phosphonooxy) octadecanoate => phosphate + (9S,10S)-9,10-dihydroxyoctadecanoate  (cytosol)
   Genes: GLYMA.12G071800 or GLYMA.15G011400 or GLYMA.13G362400 or GLYMA.U020700 or GLYMA.02G056400

1504. 3.5.1.26-RXN
   H2O + N4-(beta;-N-acetyl-D-glucosaminyl)-L-asparagine => H+ + N-acetyl-beta;-glucosaminylamine + L-aspartate  (cytosol)
   Genes: GLYMA.14G148200 or GLYMA.06G317300

1505. 3.5.1.86-RXN
   H2O + (R)-mandelamide => (R)-mandelate + ammonium  (cytosol)
   Genes: GLYMA.08G106100

1506. 3.6.1.17-RXN
   H2O + P1,P4-bis(5'-guanosyl) tetraphosphate => 2 H+ + GTP + GMP  (cytosol)
   Genes: GLYMA.09G117600 or GLYMA.10G195900 or GLYMA.20G194200 or GLYMA.07G165000

1507. 3.7.1.8-RXN
   H2O + 2,6-dioxo-6-phenylhexa-3-enoate => H+ + benzoate + 2-oxopent-4-enoate  (cytosol)
   Genes: GLYMA.10G111700 or GLYMA.12G184300 or GLYMA.11G209300 or GLYMA.03G194800 or GLYMA.04G056700

1508. BENZOATE--COA-LIGASE-RXN
   CoA + ATP + benzoate => diphosphate + AMP + benzoyl-CoA  (cytosol)

1509. RXN-6724
   benzoyl-CoA + benzyl alcohol => CoA + benzylbenzoate  (cytosol)
   Genes: GLYMA.19G242100 or GLYMA.10G159600 or GLYMA.03G244600 or GLYMA.02G001100 or GLYMA.19G242000 or GLYMA.03G244300 or GLYMA.01G152000 or GLYMA.03G244400 or GLYMA.19G241900 or GLYMA.10G000300

1510. RXN-6722
   S-adenosyl-L-methionine + benzoate => S-adenosyl-L-homocysteine + methyl benzoate  (cytosol)
   Genes: GLYMA.16G134400 or GLYMA.16G134600 or GLYMA.16G134700 or GLYMA.06G010700

1511. RXN-13459
   2-oxopent-4-enoate <=> (3Z)-2-oxopent-3-enoate  (cytosol)

1512. RXN-13463
   (2Z)-2-hydroxypenta-2,4-dienoate <=> 2-oxopent-4-enoate  (cytosol)

1513. RXN-7282
   (2E)-2-hydroxypenta-2,4-dienoate <=> 2-oxopent-4-enoate  (cytosol)

1514. 3.7.1.9-RXN
   H2O + (2Z,4E)-2-hydroxy-6-oxohexa-2,4-dienoate => H+ + Formate + 2-oxopent-4-enoate  (cytosol)
   Genes: GLYMA.10G172600 or GLYMA.04G224500

1515. 4-NITROPHENYLPHOSPHATASE-RXN
   H2O + 4-nitrophenyl phosphate => H+ + phosphate + 4-nitrophenol  (cytosol)
   Genes: GLYMA.09G229200 or GLYMA.13G161900 or GLYMA.17G109400 or GLYMA.06G028100 or GLYMA.12G007500 or GLYMA.06G028200

1516. 4.2.1.107-RXN
   (24R,25R)-3alpha;,7alpha;,12alpha;,24-tetrahydroxy-5beta;-cholestanoyl CoA => H2O + (24E)-3alpha;,7alpha;,12alpha;-trihydroxy-5beta;-cholest-24-enoyl-CoA  (cytosol)
   Genes: GLYMA.14G082800 or GLYMA.17G242300

1517. 4.3.1.17-RXN
   L-Serine => pyruvate + ammonium  (cytosol)
   Genes: GLYMA.08G013500 or GLYMA.05G206600

1518. 5.1.1.17-RXN
   isopenicillin N => penicillin N  (cytosol)
   Genes: GLYMA.03G228300 or GLYMA.20G092400 or GLYMA.10G137700 or GLYMA.02G007800 or GLYMA.19G225600